KBase model GCF_000517425.1: Pentose and glucuronate interconversions
Organism: Sodalis praecaptivus
16 reactions and 22 genes.
The model file names no subsystems; reactions are grouped by the subsystem or pathway that their identifiers have in BiGG, VMH, KEGG or MetaCyc, so a group may be only a fragment of its pathway.

- NAD + Xylitol ⇌ NADH + H+ + D-Lyxulose in the cytosol. Xylitol:NAD+ 2-oxidoreductase (D-xylulose-forming) (EC 1.1.1.9), encoded by SANT_RS15880.
- ATP + D-Lyxulose ⇌ ADP + H+ + D-Xylulose5-phosphate in the cytosol. ATP:D-xylulose 5-phosphotransferase (EC 2.7.1.17), encoded by SANT_RS15875 and SANT_RS08165 and SANT_RS19185 and SANT_RS08195.
- L-ribulose-5-phosphate ⇌ D-Xylulose5-phosphate in the cytosol. L-ribulose-5-phosphate 4-epimerase (EC 5.1.3.4), encoded by SANT_RS09500.
- Xylose ⇌ D-Lyxulose in the cytosol. D-xylose aldose-ketose-isomerase (EC 5.3.1.5), encoded by SANT_RS19180.
- ATP + D-Ribulose ⇌ ADP + H+ + D-Ribulose5-phosphate in the cytosol. ATP:D-ribulose 5-phosphotransferase (EC 2.7.1.16, 2.7.1.47), encoded by SANT_RS10245 or SANT_RS01555.
- L-Arabinose ⇌ L-Ribulose in the cytosol. L-Arabinose aldose-ketose-isomerase (EC 5.3.1.4), encoded by SANT_RS10250.
- ATP + L-Ribulose ⇌ ADP + H+ + L-ribulose-5-phosphate in the cytosol. ATP:L-ribulose 5-phosphotransferase (EC 2.7.1.16), encoded by SANT_RS10245.
- UTP + Glucose-1-phosphate ⇌ PPi + UDP-glucose in the cytosol. UTP:alpha-D-glucose-1-phosphate uridylyltransferase (EC 2.7.7.9), encoded by SANT_RS07390 and SANT_RS09250.
- D-Galacturonate ⇌ D-Tagaturonate in the cytosol. D-Galacturonate aldose-ketose-isomerase (EC 5.3.1.12), encoded by SANT_RS18635.
- NAD + D-Altronate ⇌ NADH + H+ + D-Tagaturonate in the cytosol. D-Altronate:NAD+ 3-oxidoreductase (EC 1.1.1.58), encoded by SANT_RS18630.
- H2O + NADP + 2,5-Dioxopentanoate → NADPH + 2-Oxoglutarate + 2 H+ in the cytosol. 2,5-dioxopentanoate:NADP+ 5-oxidoreductase (EC 1.2.1.26, 1.2.1.3), encoded by SANT_RS12090.
- ATP + L-Lyxulose ⇌ ADP + H+ + L-Xylulose 1-phosphate in the cytosol. ATP:L-xylulose 1-phosphotransferase (EC 2.7.1.5), encoded by SANT_RS03770.
- D-Altronate → H2O + 2-keto-3-deoxygluconate in the cytosol. D-altronate hydro-lyase (2-dehydro-3-deoxy-D-gluconate-forming) (EC 4.2.1.7), encoded by SANT_RS18625.
- NAD + D-Mannonate ⇌ NADH + H+ + D-Fructuronate in the cytosol. D-Mannonate:NAD+ 5-oxidoreductase (EC 1.1.1.57), encoded by SANT_RS07105 and SANT_RS05240 and SANT_RS00175.
- Glucuronate ⇌ D-Fructuronate in the cytosol. D-glucuronate aldose-ketose-isomerase (EC 5.3.1.12), encoded by SANT_RS18635.
- D-Mannonate → H2O + 2-keto-3-deoxygluconate in the cytosol. D-mannonate hydro-lyase (EC 4.2.1.8), encoded by SANT_RS05235 and SANT_RS21435.